filtered-Reactions.tbl (DriesClose/Validation-PaRMMoSaHN): UDP-N-acetylmuramoyl-pentapeptide biosynthesis I (meso-diaminopimelate containing)
Organism: an organism or community that the file does not name
10 reactions and 9 genes.

reaction | equation | compartment | EC | gene rule | PMID
glutamate racemase | L-Glutamate <-> D-Glutamate | cytosol | 5.1.1.3 | KDHFCO_06185 | -
UDP-N-acetylmuramoyl-L-alanine:D-glutamate ligase(ADP-forming) | ATP + D-Glutamate + UDP-N-acetylmuramoyl-L-alanine -> Phosphate + H+ + ADP + UDP-N-acetylmuramoyl-L-alanyl-D-glutamate | cytosol | 6.3.2.9 | KDHFCO_04770 | -
UDP-N-acetylmuramoyl-L-alanyl-D-glutamate:(L)-meso-2,6-diaminoheptanedioate gamma-ligase (ADP-forming) | ATP + meso-2,6-Diaminopimelate + UDP-N-acetylmuramoyl-L-alanyl-D-glutamate -> Phosphate + H+ + ADP + UDP-N-acetylmuramoyl-L-alanyl-D-gamma-glutamyl-meso-2-6-diaminopimelate | cytosol | 6.3.2.13 | KDHFCO_10315 | -
UDP-N-acetylmuramoyl-L-alanyl-D-glutamyl-meso-2,6-diaminoheptanedioate:D-alanyl-D-alanine ligase(ADP-forming) | ATP + Ala-Ala + UDP-N-acetylmuramoyl-L-alanyl-D-gamma-glutamyl-meso-2-6-diaminopimelate -> Phosphate + H+ + ADP + UDP-N-acetylmuramoyl-L-alanyl-D-glutamyl-6-carboxy-L-lysyl-D-alanyl- D-alanine | cytosol | 6.3.2.10 | KDHFCO_01910 | -
Phosphoenolpyruvate:UDP-N-acetyl-D-glucosamine 1-carboxyvinyl-transferase | Phosphoenolpyruvate + UDP-N-acetylglucosamine -> Phosphate + UDP-N-acetylglucosamine enolpyruvate | cytosol | 2.5.1.7 | KDHFCO_01735 or KDHFCO_02685 | -
UDP-N-acetylmuramate:NADP+ oxidoreductase | H+ + NADH + UDP-N-acetylglucosamine enolpyruvate -> NAD + UDP-MurNAc | cytosol | 1.3.1.98, 1.1.1.158 | KDHFCO_06970 | -
UDP-N-acetylmuramate:L-alanine ligase (ADP-forming) | ATP + L-Alanine + UDP-MurNAc -> Phosphate + H+ + ADP + UDP-N-acetylmuramoyl-L-alanine | cytosol | 6.3.2.8 | KDHFCO_12020 | -
UDP-N-acetylmuramate:NADP+ oxidoreductase | H+ + NADPH + UDP-N-acetylglucosamine enolpyruvate -> NADP + UDP-MurNAc | cytosol | 1.3.1.98, 1.1.1.158 | KDHFCO_06970 | -
D-AlanineD-Alanine ligase (ADP-forming) | ATP + 2 D-Alanine -> Phosphate + H+ + ADP + Ala-Ala | cytosol | 6.3.2.4 | KDHFCO_01905 | -
UDP-N-acetylmuramoyl-L-alanyl-D-glutamyl-L-lysine:alanyl-D-alanine ligase (ADP-forming) | ATP + Ala-Ala + UDP-N-acetylmuramoyl-L-alanyl-D-glutamyl-L-lysine -> Phosphate + H+ + ADP + UDP-N-acetylmuramoyl-L-alanyl-D-glutamyl-L-lysyl-D-alanyl-D-alanine | cytosol | 6.3.2.10 | KDHFCO_01910 | -